AGORA2 Escherichia coli KTE156: Ascorbate and aldarate metabolism
Organism: Escherichia coli KTE156
7 reactions and 12 genes.

1. 2-Dehydro-3-deoxy-L-arabinonate hydro-lyase (2DDPENTHL), EC 4.2.1.43
   2-Dehydro-3-deoxy-L-pentonate -> 2,5-Dioxopentanoate + H2O  (cytosol)
   Genes: A31A_RS09545 or WP_001572843.1

2. L-ascorbate 6-phosphate lactonase (ASCBPL), EC 3.1.1.-
   L-ascorbate-6-phosphate + H2O -> 3-keto-L-gulonate-6-phosphate + H+  (cytosol)
   Genes: A31A_RS20160

3. galactarate dehydratase (GALCTD), EC 4.2.1.42
   D-Galactarate -> 5-Dehydro-4-deoxy-D-glucarate + H2O  (cytosol)
   Genes: (A31A_RS04225 or WP_001273753.1) or (WP_001572830.1 or A31A_RS00895 or WP_001226601.1 or A31A_RS09605)

4. 5-dehydro-4-deoxyglucarate aldolase (GLCRAL), EC 4.1.2.20
   5-Dehydro-4-deoxy-D-glucarate -> 2-Hydroxy-3-oxopropanoate + Pyruvate  (cytosol)
   Genes: A31A_RS04235

5. 2-dehydro-3-deoxyglucarate aldolase (EC 4.1.2.20) (2DH3DGLCA)
   2-Hydroxy-3-oxopropanoate + Pyruvate <-> 2-Dehydro-3-deoxy-D-glucarate  (cytosol)
   Genes: A31A_RS04235

6. glucarate dehydratase (GLCRD), EC 4.2.1.40
   D-glucarate(2-) -> 5-Dehydro-4-deoxy-D-glucarate + H2O  (cytosol)
   Genes: WP_000098255.1 or A31A_RS05940

7. D-glucarate hydro-lyase (GLCRHL), EC 4.2.1.40
   D-glucarate(2-) -> 2-Dehydro-3-deoxy-D-glucarate + H2O  (cytosol)
   Genes: WP_000098255.1 or A31A_RS05940